Microbial metabolism in diverse environments - Streptomyces sp. MOE7 (part 2 of 2)
KEGG pathway stro01120
Organism: Streptomyces sp. MOE7 (Prokaryotes > Bacteria > Actinomycetota > Streptomyces)
Derived from the reference map by orthology, which does not show that the pathway is active here.

## Further reactions
  Uroporphyrinogen III <=> Precorrin 2. 2 S-Adenosyl-L-methionine + Uroporphyrinogen III <=> 2 S-Adenosyl-L-homocysteine + Precorrin 2 (R03194, EC 2.1.1.107). Catalysed by uroporphyrin-III C-methyltransferase / precorrin-2 dehydrogenase / sirohydrochlorin ferrochelatase: STRMOE7_08345; uroporphyrinogen III methyltransferase / synthase: STRMOE7_18345.
  Precorrin 2 <=> Sirohydrochlorin. Precorrin 2 + NAD+ <=> Sirohydrochlorin + NADH + H+ (R03947, EC 1.3.1.76). Catalysed by uroporphyrin-III C-methyltransferase / precorrin-2 dehydrogenase / sirohydrochlorin ferrochelatase: STRMOE7_08345.
  3-Phospho-D-glycerate <=> 3-Phosphonooxypyruvate. 3-Phospho-D-glycerate + NAD+ <=> 3-Phosphonooxypyruvate + NADH + H+ (R01513, EC 1.1.1.95). Catalysed by D-3-phosphoglycerate dehydrogenase / 2-oxoglutarate reductase: STRMOE7_27075, STRMOE7_32505.
  D-Fructose 6-phosphate <=> D-Erythrose 4-phosphate. D-Fructose 6-phosphate + Orthophosphate <=> Acetyl phosphate + D-Erythrose 4-phosphate + H2O (R00761, EC 4.1.2.22). Catalysed by xylulose-5-phosphate/fructose-6-phosphate phosphoketolase: STRMOE7_06800.
  D-Fructose 6-phosphate <=> D-Fructose 1,6-bisphosphate. Diphosphate + D-Fructose 6-phosphate <=> Orthophosphate + D-Fructose 1,6-bisphosphate (R00764, EC 2.7.1.90). Catalysed by ATP-dependent phosphofructokinase / diphosphate-dependent phosphofructokinase: STRMOE7_11400, STRMOE7_26590, STRMOE7_35020.
  D-Ribose 5-phosphate <=> 5-Phospho-alpha-D-ribose 1-diphosphate. ATP + D-Ribose 5-phosphate <=> AMP + 5-Phospho-alpha-D-ribose 1-diphosphate (R01049, EC 2.7.6.1). Catalysed by ribose-phosphate pyrophosphokinase: STRMOE7_16225.
  L-Lysine <=> N6-Hydroxy-L-lysine. L-Lysine + Oxygen + NADPH + H+ <=> N6-Hydroxy-L-lysine + NADP+ + H2O (R00448, EC 1.14.13.59). Catalysed by lysine N6-hydroxylase: STRMOE7_14925.
  Hydrogen sulfide + O-Acetyl-L-serine <=> Acetate + L-Cysteine. O-Acetyl-L-serine + Hydrogen sulfide <=> L-Cysteine + Acetate (R00897, EC 2.5.1.47). Catalysed by cysteine synthase: STRMOE7_07250.
  L-Serine <=> 5,10-Methylenetetrahydromethanopterin. L-Serine + 5,6,7,8-Tetrahydromethanopterin <=> 5,10-Methylenetetrahydromethanopterin + Glycine + H2O (R09099, EC 2.1.2.1). Catalysed by glycine hydroxymethyltransferase: STRMOE7_02700, glyA, STRMOE7_26280, STRMOE7_26840.
  2-Phospho-D-glycerate <=> 3-Phospho-D-glycerate (R01518, EC 5.4.2.11). Catalysed by 2,3-bisphosphoglycerate-dependent phosphoglycerate mutase: STRMOE7_22795.
  alpha-D-Glucose 6-phosphate <=> beta-D-Fructose 6-phosphate (R02740, EC 5.3.1.9). Catalysed by glucose-6-phosphate isomerase: STRMOE7_10490.
  Homogentisate <=> 4-Maleylacetoacetate. Homogentisate + Oxygen <=> 4-Maleylacetoacetate (R02519, EC 1.13.11.5). Catalysed by homogentisate 1,2-dioxygenase: STRMOE7_09315.
  2,5-Dihydroxybenzoate <=> Maleylpyruvate. 2,5-Dihydroxybenzoate + Oxygen <=> Maleylpyruvate (R02656, EC 1.13.11.4). Catalysed by gentisate 1,2-dioxygenase: STRMOE7_14905.
  Maleylpyruvate <=> 3-Fumarylpyruvate (R03868, EC 5.2.1.4). Catalysed by maleylpyruvate isomerase: STRMOE7_03680, STRMOE7_04695, STRMOE7_06560, STRMOE7_10585.
  4-Hydroxybenzoate <=> Phenol. 4-Hydroxybenzoate <=> Phenol + CO2 (R01238, EC 4.1.1.61). Catalysed by vanillate/4-hydroxybenzoate decarboxylase subunit C: STRMOE7_35690; flavin prenyltransferase: STRMOE7_18185; vanillate/4-hydroxybenzoate decarboxylase subunit D: STRMOE7_35695.
  3,4-Dihydroxybenzoate <=> 3-Carboxy-cis,cis-muconate. 3,4-Dihydroxybenzoate + Oxygen <=> 3-Carboxy-cis,cis-muconate (R01631, EC 1.13.11.3). Catalysed by protocatechuate 3,4-dioxygenase, alpha subunit: STRMOE7_29920; protocatechuate 3,4-dioxygenase, beta subunit: STRMOE7_29915.
  Formate <=> CO2. Formate + NAD+ <=> H+ + CO2 + NADH (R00519, EC 1.17.1.9). Catalysed by formate dehydrogenase major subunit: STRMOE7_33680; formate dehydrogenase iron-sulfur subunit: STRMOE7_33675; formate dehydrogenase subunit gamma: STRMOE7_09110.
  4-Hydroxybenzoate <=> 3,4-Dihydroxybenzoate. 4-Hydroxybenzoate + Oxygen + NADPH + H+ <=> 3,4-Dihydroxybenzoate + NADP+ + H2O (R01298, EC 1.14.13.2). Catalysed by p-hydroxybenzoate 3-monooxygenase: STRMOE7_07095, STRMOE7_29935.
  S-(Hydroxymethyl)glutathione <=> S-Formylglutathione. S-(Hydroxymethyl)glutathione + NAD+ <=> S-Formylglutathione + NADH + H+ (R06983, EC 1.1.1.284). Catalysed by S-(hydroxymethyl)glutathione dehydrogenase / alcohol dehydrogenase: STRMOE7_09285, STRMOE7_12355.
  Methylamine <=> N-Methyl-L-glutamate. Methylamine + L-Glutamate <=> Ammonia + N-Methyl-L-glutamate (R01586, EC 2.1.1.21). Catalysed by methylamine---glutamate N-methyltransferase subunit C: STRMOE7_07530.
  3-Hydroxybenzaldehyde <=> 3-Hydroxybenzoate. 3-Hydroxybenzaldehyde + NAD+ + H2O <=> 3-Hydroxybenzoate + NADH + H+ (R07667, EC 1.2.1.28). Catalysed by benzaldehyde dehydrogenase (NAD): STRMOE7_29520.
  4-Hydroxybenzaldehyde <=> 4-Hydroxybenzoate. 4-Hydroxybenzaldehyde + NAD+ + H2O <=> 4-Hydroxybenzoate + NADH + H+ (R01293, EC 1.2.1.28). Catalysed by benzaldehyde dehydrogenase (NAD): STRMOE7_29520.
  D-Gluconic acid <=> 6-Phospho-D-gluconate. ATP + D-Gluconic acid <=> ADP + 6-Phospho-D-gluconate (R01737, EC 2.7.1.12). Catalysed by gluconokinase: STRMOE7_24155.
  L-Aspartate 4-semialdehyde <=> (2S,4S)-4-Hydroxy-2,3,4,5-tetrahydrodipicolinate. L-Aspartate 4-semialdehyde + Pyruvate <=> (2S,4S)-4-Hydroxy-2,3,4,5-tetrahydrodipicolinate + H2O (R10147, EC 4.3.3.7). Catalysed by 4-hydroxy-tetrahydrodipicolinate synthase: STRMOE7_10375, STRMOE7_12145, STRMOE7_27975.
  L-2,4-Diaminobutanoate <=> 1,3-Diaminopropane. L-2,4-Diaminobutanoate <=> 1,3-Diaminopropane + CO2 (R07650, EC 4.1.1.86). Catalysed by L-2,4-diaminobutyrate decarboxylase: STRMOE7_09825, STRMOE7_10825.
  Ectoine <=> 5-Hydroxyectoine. Ectoine + 2-Oxoglutarate + Oxygen <=> 5-Hydroxyectoine + Succinate + CO2 (R08050, EC 1.14.11.55). Catalysed by ectoine hydroxylase: STRMOE7_10265.
  3-Hydroxypimeloyl-CoA <=> 3-Oxopimeloyl-CoA. 3-Hydroxypimeloyl-CoA + NAD+ <=> 3-Oxopimeloyl-CoA + NADH + H+ (R05305, EC 1.1.1.35). Catalysed by 3-hydroxyacyl-CoA dehydrogenase / enoyl-CoA hydratase / 3-hydroxybutyryl-CoA epimerase: STRMOE7_31700.
  3-Oxopimeloyl-CoA <=> Glutaryl-CoA. 3-Oxopimeloyl-CoA + CoA <=> Glutaryl-CoA + Acetyl-CoA (R05586, EC 2.3.1.16). Catalysed by acetyl-CoA acyltransferase: STRMOE7_04820, STRMOE7_12490, STRMOE7_12390, STRMOE7_29480.
  Xanthine <=> Urate. Xanthine + NAD+ + H2O <=> Urate + NADH + H+ (R02103, EC 1.17.1.4). Catalysed by xanthine dehydrogenase YagR molybdenum-binding subunit: STRMOE7_30015, STRMOE7_33230; xanthine dehydrogenase YagS FAD-binding subunit: STRMOE7_30010, STRMOE7_33225; xanthine dehydrogenase YagT iron-sulfur-binding subunit: STRMOE7_30005, STRMOE7_33220.
  Urate <=> 5-Hydroxyisourate. Urate + Oxygen + H2O <=> 5-Hydroxyisourate + Hydrogen peroxide (R02106, EC 1.7.3.3). Catalysed by urate oxidase: STRMOE7_30430.
  5-Hydroxyisourate <=> 5-Hydroxy-2-oxo-4-ureido-2,5-dihydro-1H-imidazole-5-carboxylate. 5-Hydroxyisourate + H2O <=> 5-Hydroxy-2-oxo-4-ureido-2,5-dihydro-1H-imidazole-5-carboxylate (R06601, EC 3.5.2.17). Catalysed by 5-hydroxyisourate hydrolase: STRMOE7_30425.
  5-Hydroxy-2-oxo-4-ureido-2,5-dihydro-1H-imidazole-5-carboxylate <=> (S)-Allantoin. 5-Hydroxy-2-oxo-4-ureido-2,5-dihydro-1H-imidazole-5-carboxylate <=> (S)-Allantoin + CO2 (R06604, EC 4.1.1.97). Catalysed by 2-oxo-4-hydroxy-4-carboxy-5-ureidoimidazoline decarboxylase: STRMOE7_24110, STRMOE7_30420.
  (S)-Allantoin <=> Allantoate. (S)-Allantoin + H2O <=> Allantoate (R02425, EC 3.5.2.5). Catalysed by allantoinase: STRMOE7_30510.
  Allantoate <=> (S)-Ureidoglycolate + Urea. Allantoate + H2O <=> (S)-Ureidoglycolate + Urea (R02422, EC 3.5.3.4). Catalysed by allantoicase: STRMOE7_14010, STRMOE7_30515.
  Urea <=> HCO3- + Ammonia. Urea + 2 H2O <=> HCO3- + 2 Ammonia (R13420, EC 3.5.1.5). Catalysed by urease subunit alpha: STRMOE7_27135, STRMOE7_34940; urease subunit beta: STRMOE7_34935; urease subunit gamma: STRMOE7_34930; urease subunit gamma/beta: STRMOE7_27130.
  Ammonia <=> L-Glutamine. ATP + L-Glutamate + Ammonia <=> ADP + Orthophosphate + L-Glutamine (R00253, EC 6.3.1.2). Catalysed by glutamine synthetase: STRMOE7_08680, STRMOE7_11770, STRMOE7_11865, STRMOE7_12025, STRMOE7_32080.
  (S)-Allantoin <=> (R)(-)-Allantoin (R03925, EC 5.1.99.3). Catalysed by allantoin racemase: STRMOE7_30500.
  Urate <=> 5-Hydroxyisourate. Urate + NADH + H+ + Oxygen <=> 5-Hydroxyisourate + NAD+ + H2O (R09514, EC 1.14.13.113). Catalysed by FAD-dependent urate hydroxylase: STRMOE7_17935.
  1,3,7-Trimethyluric acid <=> 3,6,8-Trimethylallantoin. 1,3,7-Trimethyluric acid + Oxygen + 2 H2O <=> 3,6,8-Trimethylallantoin + CO2 + Hydrogen peroxide (R07981, EC 1.7.3.3). Catalysed by urate oxidase: STRMOE7_30430.
  Acrylic acid <=> Acrylamide. Acrylic acid + Ammonia <=> Acrylamide + H2O (R05551, EC 3.5.1.4). Catalysed by amidase: STRMOE7_00645, STRMOE7_09250, STRMOE7_28295, STRMOE7_30910, STRMOE7_31660.
  O-Succinyl-L-homoserine + Hydrogen sulfide <=> L-Homocysteine + Succinate (R01288, EC 2.5.1.48). Catalysed by cystathionine gamma-synthase: STRMOE7_24555.
  Hydrogen sulfide <=> Polysulfide. n Hydrogen sulfide + n Quinone <=> Polysulfide + n Hydroquinone (R10152, EC 1.8.5.4). Catalysed by sulfide:quinone oxidoreductase: STRMOE7_16675.
  Anthranilate <=> Anthraniloyl-CoA. ATP + Anthranilate + CoA <=> AMP + Diphosphate + Anthraniloyl-CoA (R00982, EC 6.2.1.32). Catalysed by 2-aminobenzoate-CoA ligase: STRMOE7_29315.
  Anthraniloyl-CoA <=> 2-Amino-5-oxocyclohex-1-enecarbonyl-CoA. Anthraniloyl-CoA + Oxygen + 2 NADH + 2 H+ <=> 2-Amino-5-oxocyclohex-1-enecarbonyl-CoA + H2O + 2 NAD+ (R03998, EC 1.14.13.40). Catalysed by anthraniloyl-CoA monooxygenase: STRMOE7_29280.
  Anthraniloyl-CoA <=> 2-Amino-5-oxocyclohex-1-enecarbonyl-CoA. Anthraniloyl-CoA + Oxygen + 2 NADPH + 2 H+ <=> 2-Amino-5-oxocyclohex-1-enecarbonyl-CoA + H2O + 2 NADP+ (R03999, EC 1.14.13.40). Catalysed by anthraniloyl-CoA monooxygenase: STRMOE7_29280.
  Thiosulfate <=> Sulfite. Thiosulfate + Cyanide ion <=> Sulfite + Thiocyanate (R01931, EC 2.8.1.1). Catalysed by thiosulfate/3-mercaptopyruvate sulfurtransferase: STRMOE7_22595, STRMOE7_28495.
  UDP-glucose <=> UDP-glucuronate. UDP-glucose + H2O + 2 NAD+ <=> UDP-glucuronate + 2 NADH + 2 H+ (R00286, EC 1.1.1.22). Catalysed by UDPglucose 6-dehydrogenase: STRMOE7_15800.
  O-Phospho-L-serine <=> L-Serine. O-Phospho-L-serine + H2O <=> L-Serine + Orthophosphate (R00582, EC 3.1.3.3). Catalysed by phosphoserine phosphatase: STRMOE7_09965, STRMOE7_20095.
  (R)-Lactate <=> Pyruvate. (R)-Lactate + NAD+ <=> Pyruvate + NADH + H+ (R00704, EC 1.1.1.28). Catalysed by D-lactate dehydrogenase: STRMOE7_11395.
  Ethanol <=> Acetaldehyde. Ethanol + NADP+ <=> Acetaldehyde + NADPH + H+ (R00746, EC 1.1.1.2). Catalysed by alcohol dehydrogenase (NADP+): STRMOE7_20930.
  Ethanol <=> Acetaldehyde. Ethanol + NAD+ <=> Acetaldehyde + NADH + H+ (R00754, EC 1.1.1.1). Catalysed by S-(hydroxymethyl)glutathione dehydrogenase / alcohol dehydrogenase: STRMOE7_09285, STRMOE7_12355; alcohol dehydrogenase, propanol-preferring: STRMOE7_02105, STRMOE7_04570.
  D-Fructose 1-phosphate <=> Glycerone phosphate. D-Fructose 1-phosphate <=> Glycerone phosphate + D-Glyceraldehyde (R02568, EC 4.1.2.13). Catalysed by fructose-bisphosphate aldolase, class II: STRMOE7_18795, STRMOE7_31640.
  alpha-D-Glucose <=> beta-D-Glucose (R01602, EC 5.1.3.3). Catalysed by aldose 1-epimerase: STRMOE7_04015, STRMOE7_12885, STRMOE7_18805.
  beta-D-Glucose <=> beta-D-Glucose 6-phosphate. ATP + beta-D-Glucose <=> ADP + beta-D-Glucose 6-phosphate (R01600, EC 2.7.1.2). Catalysed by glucokinase: STRMOE7_07365, STRMOE7_11435, STRMOE7_23065, STRMOE7_30595.
  beta-D-Glucose <=> beta-D-Glucose 6-phosphate. Polyphosphate + beta-D-Glucose <=> Polyphosphate + beta-D-Glucose 6-phosphate (R02187, EC 2.7.1.63). Catalysed by polyphosphate glucokinase: STRMOE7_25000.
  alpha-D-Glucose <=> alpha-D-Glucose 6-phosphate. ATP + alpha-D-Glucose <=> ADP + alpha-D-Glucose 6-phosphate (R01786, EC 2.7.1.2). Catalysed by glucokinase: STRMOE7_07365, STRMOE7_11435, STRMOE7_23065, STRMOE7_30595.
  alpha-D-Glucose <=> alpha-D-Glucose 6-phosphate. Polyphosphate + alpha-D-Glucose <=> Polyphosphate + alpha-D-Glucose 6-phosphate (R02189, EC 2.7.1.63). Catalysed by polyphosphate glucokinase: STRMOE7_25000.
  myo-Inositol <=> 2,4,6/3,5-Pentahydroxycyclohexanone. myo-Inositol + NAD+ <=> 2,4,6/3,5-Pentahydroxycyclohexanone + NADH + H+ (R01183, EC 1.1.1.18). Catalysed by myo-inositol 2-dehydrogenase / D-chiro-inositol 1-dehydrogenase: STRMOE7_14290, STRMOE7_14320.
  2,4,6/3,5-Pentahydroxycyclohexanone <=> 3D-3,5/4-Trihydroxycyclohexane-1,2-dione. 2,4,6/3,5-Pentahydroxycyclohexanone <=> 3D-3,5/4-Trihydroxycyclohexane-1,2-dione + H2O (R02782, EC 4.2.1.44). Catalysed by inosose dehydratase: STRMOE7_14285.
  3D-3,5/4-Trihydroxycyclohexane-1,2-dione <=> 5-Deoxy-D-glucuronate. 3D-3,5/4-Trihydroxycyclohexane-1,2-dione + H2O <=> 5-Deoxy-D-glucuronate (R08603, EC 3.7.1.22). Catalysed by 3D-(3,5/4)-trihydroxycyclohexane-1,2-dione acylhydrolase (decyclizing): STRMOE7_14265.
  2-Deoxy-5-keto-D-gluconic acid <=> 2-Deoxy-5-keto-D-gluconic acid 6-phosphate. 2-Deoxy-5-keto-D-gluconic acid + ATP <=> 2-Deoxy-5-keto-D-gluconic acid 6-phosphate + ADP (R05661, EC 2.7.1.92). Catalysed by 5-dehydro-2-deoxygluconokinase: STRMOE7_14280.
  Benzoyl phosphate <=> Benzoate. Benzoyl phosphate + H2O <=> Benzoate + Orthophosphate (R01421, EC 3.6.1.7). Catalysed by acylphosphatase: STRMOE7_09400, STRMOE7_27410.
  Cholesterol <=> Cholest-4-en-3-one. Cholesterol + Oxygen <=> Cholest-4-en-3-one + Hydrogen peroxide (R01459, EC 1.1.3.6). Catalysed by cholesterol oxidase: STRMOE7_23575.
  Cholest-4-en-3-one <=> Delta4-Dafachronic acid. Cholest-4-en-3-one + 6 Reduced ferredoxin + 6 H+ + 3 Oxygen <=> Delta4-Dafachronic acid + 6 Oxidized ferredoxin + 4 H2O (R11357, EC 1.14.15.29). Catalysed by cholest-4-en-3-one 26-monooxygenase: STRMOE7_12495.
  Delta4-Dafachronic acid <=> (25S)-3-Oxocholest-4-en-26-oyl-CoA. ATP + Delta4-Dafachronic acid + CoA <=> AMP + Diphosphate + (25S)-3-Oxocholest-4-en-26-oyl-CoA (R10770, EC 6.2.1.42). Catalysed by 3-oxocholest-4-en-26-oate---CoA ligase: STRMOE7_06595.
  (25S)-3-Oxocholest-4-en-26-oyl-CoA <=> 3-Oxocholest-4,24-dien-26-oyl-CoA. (25S)-3-Oxocholest-4-en-26-oyl-CoA + Acceptor <=> 3-Oxocholest-4,24-dien-26-oyl-CoA + Reduced acceptor (R13463, EC 1.3.99.-). Catalysed by 3-oxocholest-4-en-26-oyl-CoA dehydrogenase alpha subunit: STRMOE7_06760; 3-oxocholest-4-en-26-oyl-CoA dehydrogenase beta subunit: STRMOE7_19660.
  (25R)-3-Oxocholest-4-en-26-oate <=> (25R)-3-Oxocholest-4-en-26-oyl-CoA. (25R)-3-Oxocholest-4-en-26-oate + ATP + CoA <=> (25R)-3-Oxocholest-4-en-26-oyl-CoA + AMP + Diphosphate (R13461, EC 6.2.1.42). Catalysed by 3-oxocholest-4-en-26-oate---CoA ligase: STRMOE7_06595.
  Pyridoxine <=> Pyridoxal. Pyridoxine + NADP+ <=> Pyridoxal + NADPH + H+ (R01708, EC 1.1.1.65). Catalysed by pyridoxine 4-dehydrogenase: STRMOE7_05905, STRMOE7_13130.
  Pyridoxamine <=> Pyridoxal. Pyridoxamine + H2O + Oxygen <=> Pyridoxal + Ammonia + Hydrogen peroxide (R01710, EC 1.4.3.5). Catalysed by pyridoxamine 5'-phosphate oxidase: STRMOE7_17195.
  Pyridoxine <=> Pyridoxal. Pyridoxine + Oxygen <=> Pyridoxal + Hydrogen peroxide (R01711, EC 1.4.3.5). Catalysed by pyridoxamine 5'-phosphate oxidase: STRMOE7_17195.
  L-Homoserine <=> O-Phospho-L-homoserine. ATP + L-Homoserine <=> ADP + O-Phospho-L-homoserine (R01771, EC 2.7.1.39). Catalysed by homoserine kinase: STRMOE7_26240.
  O-Phospho-L-homoserine <=> L-Threonine. O-Phospho-L-homoserine + H2O <=> L-Threonine + Orthophosphate (R01466, EC 4.2.3.1). Catalysed by threonine synthase: STRMOE7_23100, STRMOE7_26235.
  L-Threonine <=> Glycine. L-Threonine <=> Glycine + Acetaldehyde (R00751, EC 4.1.2.48). Catalysed by threonine aldolase: STRMOE7_07430.
  L-Homoserine <=> L-Aspartate 4-semialdehyde. L-Homoserine + NAD+ <=> L-Aspartate 4-semialdehyde + NADH + H+ (R01773, EC 1.1.1.3). Catalysed by homoserine dehydrogenase: STRMOE7_26230.
  L-Homoserine <=> L-Aspartate 4-semialdehyde. L-Homoserine + NADP+ <=> L-Aspartate 4-semialdehyde + NADPH + H+ (R01775, EC 1.1.1.3). Catalysed by homoserine dehydrogenase: STRMOE7_26230.
  3-[(3aS,4S,7aS)-7a-Methyl-1,5-dioxo-octahydro-1H-inden-4-yl]propanoate <=> 3-[(3aS,4S,7aS)-7a-Methyl-1,5-dioxo-octahydro-1H-inden-4-yl]propanoyl-CoA. ATP + 3-[(3aS,4S,7aS)-7a-Methyl-1,5-dioxo-octahydro-1H-inden-4-yl]propanoate + CoA <=> AMP + Diphosphate + 3-[(3aS,4S,7aS)-7a-Methyl-1,5-dioxo-octahydro-1H-inden-4-yl]propanoyl-CoA (R10769, EC 6.2.1.41). Catalysed by HIP---CoA ligase: STRMOE7_17095.
  4-Hydroxyphenylacetate <=> 3,4-Dihydroxyphenylacetate. 4-Hydroxyphenylacetate + Oxygen + NADH + H+ <=> 3,4-Dihydroxyphenylacetate + NAD+ + H2O (R02698, EC 1.14.14.9). Catalysed by 4-hydroxyphenylacetate 3-monooxygenase: STRMOE7_28995.
  N-Succinyl-LL-2,6-diaminoheptanedioate <=> LL-2,6-Diaminoheptanedioate. N-Succinyl-LL-2,6-diaminoheptanedioate + H2O <=> Succinate + LL-2,6-Diaminoheptanedioate (R02734, EC 3.5.1.18). Catalysed by succinyl-diaminopimelate desuccinylase: STRMOE7_25235.
  LL-2,6-Diaminoheptanedioate <=> meso-2,6-Diaminoheptanedioate (R02735, EC 5.1.1.7). Catalysed by diaminopimelate epimerase: STRMOE7_28205.
  meso-2,6-Diaminoheptanedioate <=> L-Lysine. meso-2,6-Diaminoheptanedioate <=> L-Lysine + CO2 (R00451, EC 4.1.1.20). Catalysed by diaminopimelate decarboxylase: STRMOE7_05185, STRMOE7_15930, STRMOE7_19090, STRMOE7_20305.
  L-Fuculose 1-phosphate <=> (S)-Lactaldehyde + Glycerone phosphate. L-Fuculose 1-phosphate <=> Glycerone phosphate + (S)-Lactaldehyde (R02262, EC 4.1.2.17). Catalysed by L-fuculose-phosphate aldolase: STRMOE7_10165.
  D-Fructose <=> D-Fructose 1-phosphate. Protein N(pi)-phospho-L-histidine + D-Fructose <=> Protein histidine + D-Fructose 1-phosphate (R03232, EC 2.7.1.202). Catalysed by fructose PTS system EIIBC or EIIC component: STRMOE7_16750.
  2-Carboxy-2,5-dihydro-5-oxofuran-2-acetate <=> 3-Carboxy-cis,cis-muconate (R03307, EC 5.5.1.2). Catalysed by 3-carboxy-cis,cis-muconate cycloisomerase: STRMOE7_29925.
  2-Carboxy-2,5-dihydro-5-oxofuran-2-acetate <=> 2-Oxo-2,3-dihydrofuran-5-acetate. 2-Carboxy-2,5-dihydro-5-oxofuran-2-acetate <=> 2-Oxo-2,3-dihydrofuran-5-acetate + CO2 (R03470, EC 4.1.1.44). Catalysed by 4-carboxymuconolactone decarboxylase: STRMOE7_11805; 3-oxoadipate enol-lactonase / 4-carboxymuconolactone decarboxylase: STRMOE7_29930, STRMOE7_30805.
  D-Allose 6-phosphate <=> D-Allulose 6-phosphate (R09030, EC 5.3.1.6). Catalysed by ribose 5-phosphate isomerase B: STRMOE7_13945.
  3-Hydroxy-3-(4-methylpent-3-en-1-yl)glutaryl-CoA <=> 7-Methyl-3-oxo-6-octenoyl-CoA. 3-Hydroxy-3-(4-methylpent-3-en-1-yl)glutaryl-CoA <=> 7-Methyl-3-oxo-6-octenoyl-CoA + Acetate (R08090, EC 4.1.3.4). Catalysed by hydroxymethylglutaryl-CoA lyase: STRMOE7_14475.
  7-Methyl-3-oxo-6-octenoyl-CoA <=> 5-Methylhex-4-enoyl-CoA + Acetyl-CoA. 7-Methyl-3-oxo-6-octenoyl-CoA + CoA <=> 5-Methylhex-4-enoyl-CoA + Acetyl-CoA (R08091, EC 2.3.1.16). Catalysed by acetyl-CoA acyltransferase: STRMOE7_04820, STRMOE7_12490, STRMOE7_12390, STRMOE7_29480.
  (2E)-5-Methylhexa-2,4-dienoyl-CoA <=> 3-Hydroxy-5-methylhex-4-enoyl-CoA. (2E)-5-Methylhexa-2,4-dienoyl-CoA + H2O <=> 3-Hydroxy-5-methylhex-4-enoyl-CoA (R08093, EC 4.2.1.17). Catalysed by enoyl-CoA hydratase: STRMOE7_26735; 3-hydroxyacyl-CoA dehydrogenase / enoyl-CoA hydratase / 3-hydroxybutyryl-CoA epimerase: STRMOE7_31700.
  3-Hydroxy-5-methylhex-4-enoyl-CoA <=> 5-Methyl-3-oxo-4-hexenoyl-CoA. 3-Hydroxy-5-methylhex-4-enoyl-CoA + NAD+ <=> 5-Methyl-3-oxo-4-hexenoyl-CoA + NADH + H+ (R08094, EC 1.1.1.35). Catalysed by 3-hydroxyacyl-CoA dehydrogenase / enoyl-CoA hydratase / 3-hydroxybutyryl-CoA epimerase: STRMOE7_31700.
  5-Methyl-3-oxo-4-hexenoyl-CoA <=> 3-Methylcrotonyl-CoA. 5-Methyl-3-oxo-4-hexenoyl-CoA + CoA <=> 3-Methylcrotonyl-CoA + Acetyl-CoA (R08095, EC 2.3.1.16). Catalysed by acetyl-CoA acyltransferase: STRMOE7_04820, STRMOE7_12490, STRMOE7_12390, STRMOE7_29480.
  O-Phospho-L-serine <=> 3-Phosphonooxypyruvate. O-Phospho-L-serine + 2-Oxoglutarate <=> 3-Phosphonooxypyruvate + L-Glutamate (R04173, EC 2.6.1.52). Catalysed by phosphoserine aminotransferase: STRMOE7_23365.
  2,3,4,5-Tetrahydrodipicolinate <=> (2S,4S)-4-Hydroxy-2,3,4,5-tetrahydrodipicolinate. 2,3,4,5-Tetrahydrodipicolinate + NAD+ + H2O <=> (2S,4S)-4-Hydroxy-2,3,4,5-tetrahydrodipicolinate + NADH + H+ (R04198, EC 1.17.1.8). Catalysed by 4-hydroxy-tetrahydrodipicolinate reductase: STRMOE7_27950.
  2,3,4,5-Tetrahydrodipicolinate <=> (2S,4S)-4-Hydroxy-2,3,4,5-tetrahydrodipicolinate. 2,3,4,5-Tetrahydrodipicolinate + NADP+ + H2O <=> (2S,4S)-4-Hydroxy-2,3,4,5-tetrahydrodipicolinate + NADPH + H+ (R04199, EC 1.17.1.8). Catalysed by 4-hydroxy-tetrahydrodipicolinate reductase: STRMOE7_27950.
  Protoanemonin <=> cis-Acetylacrylate. Protoanemonin + H2O <=> cis-Acetylacrylate (R05510, EC 3.1.1.45). Catalysed by carboxymethylenebutenolidase: STRMOE7_35770.
  2,3,4,5-Tetrahydrodipicolinate <=> N-Succinyl-2-L-amino-6-oxoheptanedioate. Succinyl-CoA + 2,3,4,5-Tetrahydrodipicolinate + H2O <=> CoA + N-Succinyl-2-L-amino-6-oxoheptanedioate (R04365, EC 2.3.1.117). Catalysed by 2,3,4,5-tetrahydropyridine-2,6-dicarboxylate N-succinyltransferase: STRMOE7_10385.
  N-Succinyl-LL-2,6-diaminoheptanedioate <=> N-Succinyl-2-L-amino-6-oxoheptanedioate. N-Succinyl-LL-2,6-diaminoheptanedioate + 2-Oxoglutarate <=> N-Succinyl-2-L-amino-6-oxoheptanedioate + L-Glutamate (R04475, EC 2.6.1.17). Catalysed by acetylornithine/N-succinyldiaminopimelate aminotransferase: STRMOE7_08450; N-succinyldiaminopimelate aminotransferase: STRMOE7_18830.
  cis-4-Carboxymethylenebut-2-en-4-olide <=> 2-Maleylacetate. cis-4-Carboxymethylenebut-2-en-4-olide + H2O <=> 2-Maleylacetate (R03893, EC 3.1.1.45). Catalysed by carboxymethylenebutenolidase: STRMOE7_35770.
  Parathion <=> Paraoxon. Parathion + [Reduced NADPH---hemoprotein reductase] + Oxygen <=> Paraoxon + [Oxidized NADPH---hemoprotein reductase] + Sulfur + H2O (R05259, EC 1.14.14.1). Catalysed by cytochrome P450 / NADPH-cytochrome P450 reductase: STRMOE7_32320.
  Chloroacetaldehyde <=> Chloroacetic acid. Chloroacetaldehyde + NAD+ + H2O <=> Chloroacetic acid + NADH + H+ (R05286, EC 1.2.1.3). Catalysed by aldehyde dehydrogenase (NAD+): STRMOE7_09290, STRMOE7_12450, STRMOE7_21880, STRMOE7_24350, STRMOE7_31270.
  Chloroacetic acid <=> Glycolate. Chloroacetic acid + H2O <=> Glycolate + Hydrochloric acid (R05287, EC 3.8.1.2). Catalysed by 2-haloacid dehalogenase: STRMOE7_36235.
  trans-3-Chloro-2-propene-1-ol <=> trans-3-Chloroallyl aldehyde. trans-3-Chloro-2-propene-1-ol + NAD+ <=> trans-3-Chloroallyl aldehyde + NADH + H+ (R05233, EC 1.1.1.1). Catalysed by S-(hydroxymethyl)glutathione dehydrogenase / alcohol dehydrogenase: STRMOE7_09285, STRMOE7_12355; alcohol dehydrogenase, propanol-preferring: STRMOE7_02105, STRMOE7_04570.
  trans-3-Chloroallyl aldehyde <=> trans-3-Chloroacrylic acid. trans-3-Chloroallyl aldehyde + H2O <=> trans-3-Chloroacrylic acid + 2 H+ (R05237, EC 1.2.1.3). Catalysed by aldehyde dehydrogenase (NAD+): STRMOE7_09290, STRMOE7_12450, STRMOE7_21880, STRMOE7_24350, STRMOE7_31270.
  cis-3-Chloro-2-propene-1-ol <=> cis-3-Chloroallyl aldehyde. cis-3-Chloro-2-propene-1-ol + NAD+ <=> cis-3-Chloroallyl aldehyde + NADH + H+ (R05234, EC 1.1.1.1). Catalysed by S-(hydroxymethyl)glutathione dehydrogenase / alcohol dehydrogenase: STRMOE7_09285, STRMOE7_12355; alcohol dehydrogenase, propanol-preferring: STRMOE7_02105, STRMOE7_04570.
  cis-3-Chloroallyl aldehyde <=> cis-3-Chloroacrylic acid. cis-3-Chloroallyl aldehyde + H2O <=> cis-3-Chloroacrylic acid + 2 H+ (R05238, EC 1.2.1.3). Catalysed by aldehyde dehydrogenase (NAD+): STRMOE7_09290, STRMOE7_12450, STRMOE7_21880, STRMOE7_24350, STRMOE7_31270.
  Benzoylacetyl-CoA <=> Benzoyl-CoA. Benzoylacetyl-CoA + CoA <=> Benzoyl-CoA + Acetyl-CoA (R05506, EC 2.3.1.16). Catalysed by acetyl-CoA acyltransferase: STRMOE7_04820, STRMOE7_12490, STRMOE7_12390, STRMOE7_29480.
  3-(3-Hydroxyphenyl)propanoic acid <=> 3-(2,3-Dihydroxyphenyl)propanoate. 3-(3-Hydroxyphenyl)propanoic acid + Oxygen + NADH + H+ <=> 3-(2,3-Dihydroxyphenyl)propanoate + H2O + NAD+ (R06786, EC 1.14.13.127). Catalysed by 3-(3-hydroxy-phenyl)propionate hydroxylase: STRMOE7_03330.
  Phenylpropanoate <=> cis-3-(Carboxy-ethyl)-3,5-cyclo-hexadiene-1,2-diol. Phenylpropanoate + Oxygen + NADH + H+ <=> cis-3-(Carboxy-ethyl)-3,5-cyclo-hexadiene-1,2-diol + NAD+ (R06782, EC 1.14.12.19). Catalysed by 3-phenylpropionate/trans-cinnamate dioxygenase ferredoxin reductase component: STRMOE7_11340, STRMOE7_13065, STRMOE7_30630; 3-phenylpropionate/trans-cinnamate dioxygenase ferredoxin component: STRMOE7_05015, STRMOE7_06395, STRMOE7_10415.
  cis-2-Chloro-4-carboxymethylenebut-2-en-1,4-olide <=> 2-Chloromaleylacetate. cis-2-Chloro-4-carboxymethylenebut-2-en-1,4-olide + H2O <=> 2-Chloromaleylacetate (R05511, EC 3.1.1.45). Catalysed by carboxymethylenebutenolidase: STRMOE7_35770.
  trans-4-Carboxymethylenebut-2-en-4-olide <=> 2-Maleylacetate. trans-4-Carboxymethylenebut-2-en-4-olide + H2O <=> 2-Maleylacetate (R06838, EC 3.1.1.45). Catalysed by carboxymethylenebutenolidase: STRMOE7_35770.
  2,5-Dichloro-carboxymethylenebut-2-en-4-olide <=> 2,5-Dichloro-4-oxohex-2-enedioate. 2,5-Dichloro-carboxymethylenebut-2-en-4-olide + H2O <=> 2,5-Dichloro-4-oxohex-2-enedioate (R06835, EC 3.1.1.45). Catalysed by carboxymethylenebutenolidase: STRMOE7_35770.
  1-Hydroxymethylnaphthalene <=> 1-Naphthaldehyde. 1-Hydroxymethylnaphthalene + NAD+ <=> 1-Naphthaldehyde + NADH + H+ (R06917, EC 1.1.1.1). Catalysed by S-(hydroxymethyl)glutathione dehydrogenase / alcohol dehydrogenase: STRMOE7_09285, STRMOE7_12355; alcohol dehydrogenase, propanol-preferring: STRMOE7_02105, STRMOE7_04570.
  (2-Naphthyl)methanol <=> 2-Naphthaldehyde. (2-Naphthyl)methanol + NAD+ <=> 2-Naphthaldehyde + NADH + H+ (R06927, EC 1.1.1.1). Catalysed by S-(hydroxymethyl)glutathione dehydrogenase / alcohol dehydrogenase: STRMOE7_09285, STRMOE7_12355; alcohol dehydrogenase, propanol-preferring: STRMOE7_02105, STRMOE7_04570.
  2-Phenylacetamide <=> Phenylacetic acid. 2-Phenylacetamide + H2O <=> Phenylacetic acid + Ammonia (R02540, EC 3.5.1.4). Catalysed by amidase: STRMOE7_00645, STRMOE7_09250, STRMOE7_28295, STRMOE7_30910, STRMOE7_31660.
  Benzamide <=> Benzoate. Benzamide + H2O <=> Benzoate + Ammonia (R05590, EC 3.5.1.4). Catalysed by amidase: STRMOE7_00645, STRMOE7_09250, STRMOE7_28295, STRMOE7_30910, STRMOE7_31660.
  Trinitrotoluene <=> 4-Hydroxylamino-2,6-dinitrotoluene. Trinitrotoluene + 2 NADPH + 2 H+ <=> 4-Hydroxylamino-2,6-dinitrotoluene + 2 NADP+ + H2O (R08014, EC 1.-.-.-). Catalysed by N-ethylmaleimide reductase: STRMOE7_10275, STRMOE7_16860, STRMOE7_29395.
  2,4-Diamino-6-nitrotoluene <=> 2,4-Diamino-6-hydroxylaminotoluene (R08034, EC 1.12.99.6). Catalysed by hydrogenase large subunit: STRMOE7_35165; hydrogenase small subunit: STRMOE7_35160.
  Trinitrotoluene <=> 4-Hydroxylamino-2,6-dinitrotoluene. Trinitrotoluene + 2 NADH + 2 H+ <=> 4-Hydroxylamino-2,6-dinitrotoluene + 2 NAD+ + H2O (R08017, EC 1.-.-.-). Catalysed by N-ethylmaleimide reductase: STRMOE7_10275, STRMOE7_16860, STRMOE7_29395.
  Trinitrotoluene <=> 2-Hydroxylamino-4,6-dinitrotoluene. Trinitrotoluene + 2 NADH + 2 H+ <=> 2-Hydroxylamino-4,6-dinitrotoluene + 2 NAD+ + H2O (R08042, EC 1.-.-.-). Catalysed by N-ethylmaleimide reductase: STRMOE7_10275, STRMOE7_16860, STRMOE7_29395.
  Citronellyl-CoA <=> Geranoyl-CoA. Citronellyl-CoA + Acceptor <=> Geranoyl-CoA + Reduced acceptor (R08089, EC 1.3.99.-). Catalysed by citronellyl-CoA dehydrogenase: STRMOE7_04675.
  5-Fluoromuconolactone <=> 2-Maleylacetate. 5-Fluoromuconolactone + H2O <=> 2-Maleylacetate + Hydrofluoric acid (R08120, EC 3.1.1.45). Catalysed by carboxymethylenebutenolidase: STRMOE7_35770.
  4-Fluoromuconolactone <=> 2-Maleylacetate. 4-Fluoromuconolactone + H2O <=> 2-Maleylacetate + Hydrofluoric acid (R08121, EC 3.1.1.45). Catalysed by carboxymethylenebutenolidase: STRMOE7_35770.
  L-Fucose <=> L-Fucono-1,5-lactone. L-Fucose + NAD+ <=> L-Fucono-1,5-lactone + NADH + H+ (R08926, EC 1.1.1.122). Catalysed by D-threo-aldose 1-dehydrogenase: STRMOE7_08950.
  L-Fuconate <=> 2-Dehydro-3-deoxy-L-fuconate. L-Fuconate <=> 2-Dehydro-3-deoxy-L-fuconate + H2O (R03688, EC 4.2.1.68). Catalysed by L-fuconate dehydratase: STRMOE7_08975.
  2,3,5-Trichlorodienelactone <=> 2,3,5-Trichloromaleylacetate. 2,3,5-Trichlorodienelactone + H2O <=> 2,3,5-Trichloromaleylacetate (R09136, EC 3.1.1.45). Catalysed by carboxymethylenebutenolidase: STRMOE7_35770.
  3-Chloro-2-methyldienelactone <=> 3-Chloro-2-methylmaleylacetate. 3-Chloro-2-methyldienelactone + H2O <=> 3-Chloro-2-methylmaleylacetate (R09220, EC 3.1.1.45). Catalysed by carboxymethylenebutenolidase: STRMOE7_35770.
  2-Chloro-5-methyl-cis-dienelactone <=> 2-Chloro-5-methylmaleylacetate. 2-Chloro-5-methyl-cis-dienelactone + H2O <=> 2-Chloro-5-methylmaleylacetate (R09222, EC 3.1.1.45). Catalysed by carboxymethylenebutenolidase: STRMOE7_35770.
  1D-chiro-Inositol <=> 1-Keto-D-chiro-inositol. 1D-chiro-Inositol + NAD+ <=> 1-Keto-D-chiro-inositol + NADH + H+ (R09951, EC 1.1.1.369). Catalysed by myo-inositol 2-dehydrogenase / D-chiro-inositol 1-dehydrogenase: STRMOE7_14290, STRMOE7_14320.
  Methanesulfonic acid <=> Sulfite. Methanesulfonic acid + Reduced FMN + Oxygen <=> FMN + Sulfite + H2O + Formaldehyde (R10206, EC 1.14.14.34, 1.14.14.5). Catalysed by FMN reductase: STRMOE7_32655; alkanesulfonate monooxygenase: STRMOE7_08765, STRMOE7_32645, STRMOE7_32840.
  2-Aminoethylphosphonate <=> Phosphonoacetaldehyde. 2-Aminoethylphosphonate + Oxygen + H2O <=> Phosphonoacetaldehyde + Ammonia + Hydrogen peroxide (R13389, EC 1.5.3.27). Catalysed by 2-(methylaminoethyl)phosphonate oxidase: STRMOE7_14825.
  3,24-Dioxocholest-4-en-26-oyl-CoA <=> 3-Oxochol-4-en-24-oyl-CoA. 3,24-Dioxocholest-4-en-26-oyl-CoA + CoA <=> 3-Oxochol-4-en-24-oyl-CoA + Propanoyl-CoA (R13467, EC 2.3.1.16). Catalysed by acetyl-CoA acyltransferase: STRMOE7_04820, STRMOE7_12490, STRMOE7_12390, STRMOE7_29480.
  3,22-Dioxochol-4-en-24-oyl-CoA <=> 3-Oxopregnene-20-carboxyl-CoA. 3,22-Dioxochol-4-en-24-oyl-CoA + CoA <=> 3-Oxopregnene-20-carboxyl-CoA + Acetyl-CoA (R13471, EC 2.3.1.16). Catalysed by acetyl-CoA acyltransferase: STRMOE7_04820, STRMOE7_12490, STRMOE7_12390, STRMOE7_29480.
  3-Oxo-4,17-pregnadiene-20-carboxyl-CoA <=> 17-Hydroxy-3-oxo-4-pregnene-20-carboxyl-CoA. 3-Oxo-4,17-pregnadiene-20-carboxyl-CoA + H2O <=> 17-Hydroxy-3-oxo-4-pregnene-20-carboxyl-CoA (R13473, EC 4.2.1.-). Catalysed by 3-oxo-4,17-pregnadiene-20-carboxyl-CoA hydratase alpha subunit: STRMOE7_20500; 3-oxo-4,17-pregnadiene-20-carboxyl-CoA hydratase beta subunit: STRMOE7_20505.
  17-Hydroxy-3-oxo-4-pregnene-20-carboxyl-CoA <=> Androstenedione. 17-Hydroxy-3-oxo-4-pregnene-20-carboxyl-CoA <=> Androstenedione + Propanoyl-CoA (R13474, EC 4.1.3.-). Catalysed by 17-hydroxy-3-oxo-4-pregnene-20-carboxyl-CoA lyase: STRMOE7_20510.
  3-[(3aS,4S,5R,7aS)-5-Hydroxy-7a-methyl-1-oxooctahydro-1H-inden-4-yl]-3-oxopropanoyl-CoA <=> (3aS,4S,5R,7aS)-5-Hydroxy-7a-methyl-1-oxooctahydro-1H-indene-4-carboxyl-CoA + Acetyl-CoA. 3-[(3aS,4S,5R,7aS)-5-Hydroxy-7a-methyl-1-oxooctahydro-1H-inden-4-yl]-3-oxopropanoyl-CoA + CoA <=> (3aS,4S,5R,7aS)-5-Hydroxy-7a-methyl-1-oxooctahydro-1H-indene-4-carboxyl-CoA + Acetyl-CoA (R13479, EC 2.3.1.16). Catalysed by acetyl-CoA acyltransferase: STRMOE7_04820, STRMOE7_12490, STRMOE7_12390, STRMOE7_29480.
  9-Carboxy-6-methyl-3,7-dioxononanoyl-CoA <=> 7-Carboxy-4-methyl-5-oxoheptanoyl-CoA. 9-Carboxy-6-methyl-3,7-dioxononanoyl-CoA + CoA <=> 7-Carboxy-4-methyl-5-oxoheptanoyl-CoA + Acetyl-CoA (R13483, EC 2.3.1.16). Catalysed by acetyl-CoA acyltransferase: STRMOE7_04820, STRMOE7_12490, STRMOE7_12390, STRMOE7_29480.

## Other genes on the map
  STRMOE7_32665: dimethyl sulfone monooxygenase SfnG [K17228; EC 1.14.14.35]

## Modules complete in this genome
  Ectoine biosynthesis, aspartate => ectoine (M00033)
  Pentose phosphate pathway (Pentose phosphate cycle) (M00004)
  Pentose phosphate pathway, oxidative phase, glucose-6P => ribulose-5P (M00006)
  Pentose phosphate pathway, non-oxidative phase, fructose-6P => ribose-5P (M00007)
  Assimilatory sulfate reduction, sulfate => H2S (M00176)
  Phosphate acetyltransferase-acetate kinase pathway, acetyl-CoA => acetate (M00579)
